Galactose metabolism in Citrifermentans bemidjiense Bem
Subsystem of KBase model GCF_000020725.1, a genome-scale metabolic model of Citrifermentans bemidjiense Bem. It holds 5 reactions and 11 genes.
The model file names no subsystems; reactions are grouped by the subsystem or pathway that their identifiers have in BiGG, VMH, KEGG or MetaCyc, so a group may be only a fragment of its pathway.

- ATP + D-Tagatose 6-phosphate <=> ADP + H+ + D-Tagatose 1,6-biphosphate in the cytosol. ATP:D-tagatose-6-phosphate 1-phosphotransferase (EC 2.7.1.11, 2.7.1.144, 2.7.1.56), encoded by GBEM_RS16125 or (GBEM_RS14075 and GBEM_RS12235 and GBEM_RS15045). KEGG R03236.
- UDP-glucose <=> UDP-galactose in the cytosol. UDPglucose 4-epimerase (EC 5.1.3.2), encoded by GBEM_RS18595 and GBEM_RS18580 and GBEM_RS08165 and GBEM_RS16050. KEGG R00291.
- UDP-galactose <=> UDP-D-galacto-1,4-furanose in the cytosol. UDP-D-galactopyranose furanomutase (EC 5.4.99.9), encoded by GBEM_RS20045. KEGG R00505.
- UTP + D-Galactose 1-phosphate <=> PPi + UDP-galactose in the cytosol. UTP:alpha-D-galactose-1-phosphate uridylyltransferase (EC 2.7.7.10), encoded by GBEM_RS20055. KEGG R00502.
- ATP + Galactose <=> ADP + H+ + D-Galactose 1-phosphate in the cytosol. ATP:D-galactose 1-phosphotransferase (EC 2.7.1.6), encoded by GBEM_RS20065. KEGG R01092.

Genes: GBEM_RS16125, GBEM_RS14075, GBEM_RS12235, GBEM_RS15045, GBEM_RS18595, GBEM_RS18580, GBEM_RS08165, GBEM_RS16050, GBEM_RS20045, GBEM_RS20055, GBEM_RS20065